SRR22360836_bin.7 (ParkinsonLab/Chicken_microbiome): 4,5-dichlorocatechol degradation
Organism: an organism or community that the file does not name
3 reactions and 1 gene.

reaction | equation | compartment | EC | gene rule | PMID
3-oxoadipate:NAD+ oxidoreductase | H+ + NADH + Maleylacetate -> NAD + 3-Oxoadipate | cytosol | 1.3.1.32 | k141_30566_2857_1433 | -
3-oxoadipate:NADP+ oxidoreductase | H+ + NADPH + Maleylacetate -> NADP + 3-Oxoadipate | cytosol | 1.3.1.32 | k141_30566_2857_1433 | -
maleylacetate reductase | H+ + NADH + 5-Methylmaleylacetate -> NAD + 2-Methyl-3-oxoadipate | cytosol | 1.3.1.32 | k141_30566_2857_1433 | -